Cysteine Metabolism in an organism or community that the file does not name
Subsystem of MegaModel for ASV00588;seqs=31897;samples=216 from 1 members (ModelSEED/MicrobiomeNotebooks), a genome-scale metabolic model of an organism or community that the file does not name. It holds 5 reactions and 11 genes.
The model file names no subsystems; reactions are grouped by the subsystem or pathway that their identifiers have in BiGG, VMH, KEGG or MetaCyc, so a group may be only a fragment of its pathway.

1. Alanyl Aminopeptidase (Cys-Gly), EC 3.4.11.1, 3.4.11.2, 3.4.11.23, 3.4.13.-, 3.4.13.18
   L-cysteinylglycine + H2O → L-cysteine + Glycine  (cytosol)
   Genes: g.1364.peg.1960 or g.1364.peg.2430 or g.1364.peg.1128 or g.1364.peg.2864

2. 3, 5-Bisphosphate Nucleotidase, EC 3.1.3.7, 3.1.3.97
   H2O + adenosine 3,5-bismonophosphate(4-) → AMP + phosphate  (cytosol)

3. cysteine synthase, EC 2.5.1.47
   O-Acetyl-L-serine + Hydrogen sulfide → Acetate + L-cysteine + H+  (cytosol)
   Genes: g.1364.peg.2590 or g.1364.peg.1451

4. 3-Mercaptopyruvate Sulfurtransferase, EC 2.8.1.2
   hydrogen cyanide + 3-mercaptopyruvate → thiocyanate + H+ + Pyruvate  (cytosol)
   Genes: g.1364.peg.1965

5. Sulfate adenyltransferase, EC 2.7.7.4
   ATP + GTP + H2O + sulfate → 5-adenylyl sulfate(2-) + GDP + phosphate + Diphosphate  (cytosol)
   Genes: (g.1364.peg.2240 or g.1364.peg.2118) and (g.1364.peg.2639 or g.1364.peg.2753)